Thiamine metabolism in an organism or community that the file does not name
Subsystem of cmtKEGGModel (sysbiomics/Cordyceps_militaris-GEM), a genome-scale metabolic model of an organism or community that the file does not name. It holds 13 reactions and 12 genes.

1. ATP:[sulfur-carrier protein] adenylyltransferase (R07459), EC 2.7.7.73, 2.7.7.80
   ATP + Sulfur-carrier protein ⇌ Diphosphate + Adenylyl-[sulfur-carrier protein]  (system)
   Genes: CCM_03549

2. [enzyme]-S-sulfanyl-L-cysteine:adenylyl-[sulfur-carrier protein] sulfurtransferase (R07461), EC 2.8.1.-, 2.8.1.11
   Reduced acceptor + [Enzyme]-S-sulfanylcysteine + Adenylyl-[sulfur-carrier protein] ⇌ AMP + Acceptor + [Enzyme]-cysteine + Thiocarboxy-[sulfur-carrier protein]  (system)
   Genes: CCM_03549

3. L-cysteine:[enzyme]-cysteine sulfurtransferase (R07460), EC 2.8.1.7
   L-Cysteine + [Enzyme]-cysteine ⇌ L-Alanine + [Enzyme]-S-sulfanylcysteine  (system)
   Genes: CCM_08125

4. 4-amino-5-aminomethyl-2-methylpyrimidine aminohydrolase (R09993), EC 3.5.99.-, 3.5.99.2
   H2O + 4-Amino-5-aminomethyl-2-methylpyrimidine ⇌ Ammonia + 4-Amino-5-hydroxymethyl-2-methylpyrimidine  (system)
   Genes: CCM_09434

5. Thiamin hydrolase (R02133), EC 3.5.99.2
   H2O + Thiamine ⇌ H+ + 4-Amino-5-hydroxymethyl-2-methylpyrimidine + 5-(2-Hydroxyethyl)-4-methylthiazole  (system)
   Genes: CCM_09434

6. ATP:4-amino-5-hydroxymethyl-2-methylpyrimidine 5-phosphotransferase (R03471), EC 2.7.1.49
   ATP + 4-Amino-5-hydroxymethyl-2-methylpyrimidine ⇌ ADP + 4-Amino-2-methyl-5-(phosphooxymethyl)pyrimidine  (system)
   Genes: CCM_09434

7. ATP:4-amino-2-methyl-5-phosphomethylpyrimidine phosphotransferase (R04509), EC 2.7.4.7
   ATP + 4-Amino-2-methyl-5-(phosphooxymethyl)pyrimidine ⇌ ADP + 4-Amino-5-hydroxymethyl-2-methylpyrimidine diphosphate  (system)
   Genes: CCM_09434

8. 2-methyl-4-amino-5-hydroxymethylpyrimidine-diphosphate:4-methyl-5-(2-phosphoethyl)-thiazole 2-methyl-4-aminopyridine-5-methenyltransferase (R03223), EC 2.5.1.3
   4-Methyl-5-(2-phosphooxyethyl)thiazole + 4-Amino-5-hydroxymethyl-2-methylpyrimidine diphosphate ⇌ Diphosphate + Thiamin monophosphate  (system)
   Genes: CCM_01506

9. thiamin monophosphate phosphohydrolase (R02135), EC 3.1.3.1, 3.1.3.100, 3.1.3.2
   H2O + Thiamin monophosphate ⇌ Orthophosphate + Thiamine  (system)
   Genes: (CCM_03826) or (CCM_05625) or (CCM_07556) or (CCM_09478) or (CCM_09635)

10. ATP:thiamine diphosphotransferase (R00619), EC 2.7.6.2
   ATP + Thiamine ⇌ AMP + Thiamin diphosphate  (system)
   Genes: CCM_02875

11. ADP:thiamin-diphosphate phosphotransferase (R11319), EC 2.7.4.3
   ADP + Thiamin diphosphate ⇌ AMP + Thiamin triphosphate  (system)
   Genes: (CCM_04983) or (CCM_07479)

12. 2-methyl-4-amino-5-hydroxymethylpyrimidine-diphosphate:2-(2-carboxy-4-methylthiazol-5-yl)ethyl phosphate 2-methyl-4-aminopyrimidine-5-methenyltransferase (R10712), EC 2.5.1.3
   4-Amino-5-hydroxymethyl-2-methylpyrimidine diphosphate + 2-(2-Carboxy-4-methylthiazol-5-yl)ethyl phosphate ⇌ CO2 + Diphosphate + Thiamin monophosphate  (system)
   Genes: CCM_01506

13. ATP:4-methyl-5-(2-hydroxyethyl)-thiazole 2-phosphotransferase (R04448), EC 2.7.1.50
   ATP + 5-(2-Hydroxyethyl)-4-methylthiazole ⇌ ADP + 4-Methyl-5-(2-phosphooxyethyl)thiazole  (system)
   Genes: CCM_01506

Genes: CCM_02875, CCM_09434, CCM_03826, CCM_05625, CCM_07556, CCM_09478, CCM_09635, CCM_01506, CCM_03549, CCM_08125, CCM_04983, CCM_07479